# Cardiolipin Biosynthesis CL(a-13:0/i-16:0/a-21:0/a-25:0) (SMP0046621, PW047527)

Organism: Homo sapiens
Category: Disease

## Summary
Cardiolipin (CL) is an important component of the inner mitochondrial membrane where it constitutes about 20% of the total lipid composition. It is essential for the optimal function of numerous enzymes that are involved in mitochondrial energy metabolism. (Wikipedia) Cardiolipin biosynthesis occurs mainly in the mitochondria, but there also exists an alternative synthesis route for CDP-diacylglycerol that takes place in the endoplasmic reticulum. This second route may supplement this pathway. All membrane-localized enzymes are coloured dark green in the image. First, dihydroxyacetone phosphate (or glycerone phosphate) from glycolysis is used by the cytosolic enzyme glycerol-3-phosphate dehydrogenase [NAD(+)] to synthesize sn-glycerol 3-phosphate. Second, the mitochondrial outer membrane enzyme glycerol-3-phosphate acyltransferase esterifies an acyl-group to the sn-1 position of sn-glycerol 3-phosphate to form 1-acyl-sn-glycerol 3-phosphate (lysophosphatidic acid or LPA). Third, the enzyme 1-acyl-sn-glycerol-3-phosphate acyltransferase converts LPA into phosphatidic acid (PA or 1,2-diacyl-sn-glycerol 3-phosphate) by esterifying an acyl-group to the sn-2 position of the glycerol backbone. PA is then transferred to the inner mitochondrial membrane to continue cardiolipin synthesis. Fourth, magnesium-dependent phosphatidate cytidylyltransferase catalyzes the conversion of PA into CDP-diacylglycerol. Fifth, CDP-diacylglycerol--glycerol-3-phosphate 3-phosphatidyltransferase synthesizes phosphatidylglycerophosphate (PGP). Sixth, phosphatidylglycerophosphatase and protein-tyrosine phosphatase dephosphorylates PGP to form phosphatidylglycerol (PG). Last, cardiolipin synthase catalyzes the synthesis of cardiolipin by transferring a phosphatidyl group from a second CDP-diacylglycerol to PG. It requires a divalent metal cation cofactor. Newly synthesized cardiolipins undergo remodeling, a process carried out by the enzyme tafazzin. A mutated tafazzin gene disrupts this post-synthetic remodeling and causes Barth syndrome (BTHS), an X-linked human disease (PMID: 16973164). BTHS patients seem to lack acyl specificity and consequently, many potential cardiolipin species can exist (PMID: 16226238).

## Proteins
Phosphatidate cytidylyltransferase 2 (CDS2, O95674); Cardiolipin synthase (CRLS1, Q9UJA2); CDP-diacylglycerol--glycerol-3-phosphate 3-phosphatidyltransferase, mitochondrial (PGS1, Q32NB8); Glycerol-3-phosphate acyltransferase 1, mitochondrial (GPAM, Q9HCL2); Glycerol-3-phosphate dehydrogenase [NAD(+)], cytoplasmic (GPD1, P21695); Phosphatidylglycerophosphatase and protein-tyrosine phosphatase 1 (PTPMT1, Q8WUK0); 1-acyl-sn-glycerol-3-phosphate acyltransferase epsilon (AGPAT5, Q9NUQ2)

## Metabolites
Anteisotridecanoyl-CoA; CDP-DG(a-13:0/i-16:0); CDP-DG(a-21:0/a-25:0); CL(a-13:0/i-16:0/a-21:0/a-25:0); Coenzyme A; Cytidine monophosphate; Cytidine triphosphate; Dihydroxyacetone phosphate; Glycerol 3-phosphate; Hydrogen Ion; Isohexadecanoyl-CoA; LPA(a-13:0/0:0); NAD; NADH; PA(a-13:0/i-16:0); PG(a-13:0/i-16:0); PGP(a-13:0/i-16:0); Phosphate; Pyrophosphate; Water

## Reactions
1. NADH + Dihydroxyacetone phosphate + Hydrogen Ion => NAD + Glycerol 3-phosphate; catalysed by Glycerol-3-phosphate dehydrogenase [NAD(+)], cytoplasmic (GPD1)
2. Anteisotridecanoyl-CoA + Glycerol 3-phosphate => Coenzyme A + LPA(a-13:0/0:0); catalysed by Glycerol-3-phosphate acyltransferase 1, mitochondrial (GPAM)
3. Isohexadecanoyl-CoA + LPA(a-13:0/0:0) => Coenzyme A + PA(a-13:0/i-16:0); catalysed by 1-acyl-sn-glycerol-3-phosphate acyltransferase epsilon (AGPAT5)
4. Cytidine triphosphate + PA(a-13:0/i-16:0) => CDP-DG(a-13:0/i-16:0) + Pyrophosphate; catalysed by Phosphatidate cytidylyltransferase 2 (CDS2); EC 2.7.7.41
5. CDP-DG(a-13:0/i-16:0) + Glycerol 3-phosphate => Cytidine monophosphate + PGP(a-13:0/i-16:0); catalysed by CDP-diacylglycerol--glycerol-3-phosphate 3-phosphatidyltransferase, mitochondrial (PGS1); EC 2.7.8.5
6. Water + PGP(a-13:0/i-16:0) => Phosphate + PG(a-13:0/i-16:0); catalysed by Phosphatidylglycerophosphatase and protein-tyrosine phosphatase 1 (PTPMT1)
7. CDP-DG(a-21:0/a-25:0) + PG(a-13:0/i-16:0) => Cytidine monophosphate + CL(a-13:0/i-16:0/a-21:0/a-25:0); catalysed by Cardiolipin synthase (CRLS1)

## Linked pathways
Glycolysis via Dihydroxyacetone phosphate

## References
PMID 16678169, PMID 21173190, PMID 22409430, PMID 18238778, PMID 16460752, PMID 24549054, PMID 7772607, PMID 14702039, PMID 17974005